Arginine and proline metabolism in Clostridium nexile DSM 1787
Subsystem of AGORA 1.03 Clostridium nexile DSM 1787, a genome-scale metabolic model of Clostridium nexile DSM 1787. It holds 15 reactions and 22 genes.

- 5-Aminopentanoate + Lipoate ⇌ dihydrolipoate + H+ + D-proline in the cytosol. 5-Aminopentanoate:lipoate oxidoreductase (cyclizing), encoded by (500632.7.peg.2393 and 500632.7.peg.2394 and 500632.7.peg.2395) or 500632.7.peg.3754 or 500632.7.peg.3754.
- L-proline ⇌ D-proline in the cytosol. proline racemase, encoded by 500632.7.peg.2390.
- N(2)-acetyl-L-ornithine + Carbamoyl phosphate → N-Acetyl-L-citrulline + phosphate in the cytosol. N-acetylornithine carbamoyltransferase, encoded by 500632.7.peg.484.
- N(2)-acetyl-L-ornithine + 2-Oxoglutarate ⇌ 2-acetamido-5-oxopentanoate + L-glutamate(1-) in the cytosol. acetylornithine transaminase (EC 2.6.1.11), encoded by 500632.7.peg.420.
- ATP + L-glutamate(1-) → ADP + L-Glutamate 5-phosphate in the cytosol. glutamate 5-kinase (EC 2.7.2.11), encoded by 500632.7.peg.426.
- L-Glutamate 5-phosphate + H+ + NADPH ⇌ L-Glutamate 5-semialdehyde + NADP+ + phosphate in the cytosol. Glutamate-5-semialdehyde dehydrogenase, reversible, encoded by 500632.7.peg.425.
- N(2)-acetyl-L-ornithine + L-glutamate(1-) ⇌ N-acetyl-L-glutamate(2-) + Ornithine in the cytosol. ornithine transacetylase (EC 2.3.1.35), encoded by 500632.7.peg.422.
- N-acetyl-L-glutamate(2-) + ATP → N-acetyl-L-gamma-glutamyl phosphate(3-) + ADP in the cytosol. acetylglutamate kinase (EC 2.7.2.8), encoded by 500632.7.peg.421.
- Ornithine → Ammonium + L-proline in the cytosol. ornithine cyclodeaminase (EC 4.3.1.12), encoded by 500632.7.peg.400.
- NADP+ + L-proline ⇌ 1-Pyrroline-5-carboxylate + 2 H+ + NADPH in the cytosol. L-ProlineNADP+ 5-oxidoreductase, encoded by 500632.7.peg.2516 or 500632.7.peg.3145 or 500632.7.peg.3779.
- NAD+ + L-proline → 1-Pyrroline-5-carboxylate + 2 H+ + NADH in the cytosol. L-ProlineNAD+ 5-Oxidoreductase (EC 1.5.1.2, 1.5.99.8), encoded by 500632.7.peg.2516 or 500632.7.peg.3145 or 500632.7.peg.3779.
- L-argininium(1+) + H+ → agmatinium(2+) + CO2 in the cytosol. arginine decarboxylase (EC 4.1.1.19), encoded by 500632.7.peg.1820 or 500632.7.peg.3196.
- agmatinium(2+) + H2O → Putrescine + Urea in the cytosol. agmatinase (EC 3.5.3.11), encoded by 500632.7.peg.1818.
- 2-Oxoglutarate + erythro-4-hydroxy-L-glutamate(1-) → 4-hydroxy-2-oxoglutarate(2-) + L-glutamate(1-) in the cytosol. L-Erythro-4-Hydroxyglutamate:2-Oxoglutarate Aminotransferase (EC 2.6.1.23), encoded by 500632.7.peg.1748 or 500632.7.peg.180.
- 5-Methylthioadenosine + H2O → 5-Methylthio-D-ribose + Adenine in the cytosol. methylthioadenosine nucleosidase (EC 3.2.2.16, 3.2.2.9), encoded by 500632.7.peg.1814 or 500632.7.peg.3124.

Genes: 500632.7.peg.2393, 500632.7.peg.2394, 500632.7.peg.2395, 500632.7.peg.3754, 500632.7.peg.421, 500632.7.peg.484, 500632.7.peg.420, 500632.7.peg.1818, 500632.7.peg.1820, 500632.7.peg.3196, 500632.7.peg.1748, 500632.7.peg.180, 500632.7.peg.425, 500632.7.peg.426, 500632.7.peg.1814, 500632.7.peg.3124, 500632.7.peg.400, 500632.7.peg.422, 500632.7.peg.2516, 500632.7.peg.3145, 500632.7.peg.3779, 500632.7.peg.2390